NAD metabolism in Streptococcus mutans TCI 123
Subsystem of AGORA2 Streptococcus mutans TCI 123, a genome-scale metabolic model of Streptococcus mutans TCI 123, version 2.01. It holds 14 reactions and 17 genes.

- ATP + Nicotinamide adenine dinucleotide => ADP + proton + Nicotinamide adenine dinucleotide phosphate in the cytosol. NAD Kinase (EC 2.7.1.23), encoded by K73_RS0104740.
- dTTP + Nicotinamide adenine dinucleotide => dTDP + proton + Nicotinamide adenine dinucleotide phosphate in the cytosol. NAD kinase (dTTP) (EC 2.7.1.23), encoded by K73_RS0104740.
- ATP + proton + NMN => Nicotinamide adenine dinucleotide + Diphosphate in the cytosol. nicotinamide-nucleotide adenylyltransferase (EC 2.7.7.1, 2.7.7.18), encoded by K73_RS0108115.
- ADP + proton + NMN => ATP + N-Ribosylnicotinamide in the cytosol. NMN phosphatase (EC 3.1.3.2), encoded by K73_RS0105195.
- hydrogenphosphate + N-Ribosylnicotinamide <=> proton + Nicotinamide + alpha-D-Ribose 1-phosphate in the cytosol. Purine-Nucleoside Phosphorylase (EC 2.4.2.-, 2.4.2.1), encoded by (K73_RS0105565 or K73_RS0105575) or K73_RS0105575 or (WP_002264102.1 or WP_002289755.1 or WP_002263785.1).
- Water + Nicotinamide => Nicotinate + Ammonium in the cytosol. nicotinamidase (EC 3.5.1.19), encoded by K73_RS0108185.
- proton + Nicotinate + 5-Phospho-alpha-D-ribose 1-diphosphate => Nicotinate D-ribonucleotide + Diphosphate in the cytosol. NAPRTase (EC 2.4.2.11), encoded by K73_RS0102080 or WP_019321189.1.
- ATP + proton + Nicotinate D-ribonucleotide => Deamino-NAD+ + Diphosphate in the cytosol. Nicotinate-Nucleotide Adenylyltransferase (EC 2.7.7.1, 2.7.7.18), encoded by K73_RS0108115 or K73_RS0108115.
- ATP + Deamino-NAD+ + Ammonium => AMP + proton + Nicotinamide adenine dinucleotide + Diphosphate in the cytosol. NAD synthase (nh3) (EC 6.3.1.5, 6.3.5.1), encoded by K73_RS0102085 or WP_002267555.1.
- ATP + Deamino-NAD+ + L-glutamine + Water => AMP + L-glutamate + proton + Nicotinamide adenine dinucleotide + Diphosphate in the cytosol. NAD Synthase (Glutamine-Hydrolysing) (EC 6.3.5.1), encoded by WP_002267555.1.
- 5,6-Dimethylbenzimidazole + Nicotinate D-ribonucleotide => N1-(5-Phospho-alpha-D-ribosyl)-5,6-dimethylbenzimidazole + proton + Nicotinate in the cytosol. Nicotinate-nucleotide dimethylbenzimidazole phosphoribosyltransferase (EC 2.4.2.21), no gene assigned.
- proton + Nicotinate + alpha-D-Ribose 1-phosphate <=> Nicotinate D-ribonucleoside + hydrogenphosphate in the cytosol. nucleotide phosphatase (EC 2.4.2.1), encoded by (K73_RS0105575 or K73_RS0105565) or (WP_002289755.1 or WP_002264102.1 or WP_002263785.1).
- Water + Nicotinate D-ribonucleotide => Nicotinate D-ribonucleoside + hydrogenphosphate in the cytosol. Nicotinate D-Ribonucleotide Phosphohydrolase (EC 3.1.3.-, 3.1.3.5), encoded by WP_019320717.1 or K73_RS0105495 or WP_032525270.1.
- Hydrogen peroxide + proton + Nicotinamide adenine dinucleotide - reduced => 2 Water + Nicotinamide adenine dinucleotide in the cytosol. NADH peroxidase, encoded by K73_RS0105070 or K73_RS0105070.